Cardiolipin Biosynthesis CL(12:0/i-12:0/i-12:0/22:0) (PW269109)

Organism: Mus musculus
Category: Metabolic
Propagated by homology from PW194619

Description
Cardiolipin (CL) is an important component of the inner mitochondrial membrane where it constitutes about 20% of the total lipid composition. It is essential for the optimal function of numerous enzymes that are involved in mitochondrial energy metabolism (Wikipedia). Cardiolipin biosynthesis occurs mainly in the mitochondria, but there also exists an alternative synthesis route for CDP-diacylglycerol that takes place in the endoplasmic reticulum. This second route may supplement this pathway. All membrane-localized enzymes are coloured dark green in the image. First, dihydroxyacetone phosphate (or glycerone phosphate) from glycolysis is used by the cytosolic enzyme glycerol-3-phosphate dehydrogenase [NAD(+)] to synthesize sn-glycerol 3-phosphate. Second, the mitochondrial outer membrane enzyme glycerol-3-phosphate acyltransferase esterifies an acyl-group to the sn-1 position of sn-glycerol 3-phosphate to form 1-acyl-sn-glycerol 3-phosphate (lysophosphatidic acid or LPA). Third, the enzyme 1-acyl-sn-glycerol-3-phosphate acyltransferase converts LPA into phosphatidic acid (PA or 1,2-diacyl-sn-glycerol 3-phosphate) by esterifying an acyl-group to the sn-2 position of the glycerol backbone. PA is then transferred to the inner mitochondrial membrane to continue cardiolipin synthesis. Fourth, magnesium-dependent phosphatidate cytidylyltransferase catalyzes the conversion of PA into CDP-diacylglycerol. Fifth, CDP-diacylglycerol--glycerol-3-phosphate 3-phosphatidyltransferase synthesizes phosphatidylglycerophosphate (PGP). Sixth, phosphatidylglycerophosphatase and protein-tyrosine phosphatase dephosphorylates PGP to form phosphatidylglycerol (PG). Last, cardiolipin synthase catalyzes the synthesis of cardiolipin by transferring a phosphatidyl group from a second CDP-diacylglycerol to PG. It requires a divalent metal cation cofactor.

Reactions among these elements
1. Dihydroxyacetone phosphate + NADH => Glycerol 3-phosphate + NAD; enzyme: Glycerol-3-phosphate dehydrogenase [NAD(+)], cytoplasmic (Gpd1)
2. Lauroyl-CoA + Glycerol 3-phosphate => Coenzyme A + LysoPA(12:0/0:0); enzyme: Glycerol-3-phosphate acyltransferase (Gpam), glycerol-3-phosphate acyltransferase

Proteins
Glycerol-3-phosphate dehydrogenase [NAD(+)], cytoplasmic (Gpd1, P13707); Glycerol-3-phosphate dehydrogenase [NAD(+)], cytoplasmic (Gpd1, Q5DTS5); 1-Acyl-sn-glycerol-3-phosphate acyltransferase epsilon (Agpat5, Q9D1E8); 1-acyl-sn-glycerol-3-phosphate acyltransferase epsilon (Agpat5, Q8CGN6); Phosphatidate cytidylyltransferase 2 (Cds2, Q99L43); Phosphatidate cytidylyltransferase 2 (Cds2, Q6NSU1); CDP-diacylglycerol--glycerol-3-phosphate 3-phosphatidyltransferase, mitochondrial (Pgs1, Q8BHF7); CDP-diacylglycerol--glycerol-3-phosphate 3-phosphatidyltransferase, mitochondrial (Pgs1, Q8R4R7); Phosphatidylglycerophosphatase and protein-tyrosine phosphatase 1 (Ptpmt1, Q66GT5); Phosphatidylglycerophosphatase and protein-tyrosine phosphatase 1 (Ptpmt1, Q9D622); Glycerol-3-phosphate acyltransferase; Cardiolipin synthase

Genes in the diagram
Gpam, Crls1

Metabolites
Coenzyme A; Cytidine monophosphate; Cytidine triphosphate; Dihydroxyacetone phosphate; Glycerol 3-phosphate; Hydrogen Ion; Isododecanoyl-CoA; Lauroyl-CoA; LysoPA(12:0/0:0); NAD; NADH; PG(16:0/16:0); Phosphate; Pyrophosphate; Water